Valine, leucine and isoleucine degradation in Taylorella equigenitalis (strain MCE9)
Subsystem of Path2Models BMID000000142020, a genome-scale metabolic model of Taylorella equigenitalis (strain MCE9). It holds 11 reactions and 9 genes.
The model assigns no subsystems; reactions are grouped by the KEGG pathway of their KEGG reaction, so a group may be only a fragment of its pathway. Arrows are two-way because the pipeline did not curate directions.

1. 2-methylpropanoyl-CoA:(acceptor) 2,3-oxidoreductase, EC 1.3.8.1, 1.3.8.7, 1.3.99.-, 1.3.99.12
   AH2 + methacrylyl-CoA <=> isobutyryl-CoA + an oxidized electron acceptor  (intracellular)
   Genes: TEQUI_0592

2. (S)-2-methylbutanoyl-CoA:acceptor 2,3-oxidoreductase, EC 1.3.8.1, 1.3.8.7, 1.3.99.12, 1.3.99.2, 1.3.99.3
   AH2 + 2-methylbut-2-enoyl-CoA <=> 2-methylbutanoyl-CoA + an oxidized electron acceptor  (intracellular)
   Genes: TEQUI_0592

3. (S)-2-methylbutanoyl-CoA:enzyme N6-(dihydrolipoyl)lysine S-(2-methylbutanoyl)transferase, EC 2.3.1.168
   dihydrolipoylprotein + 2-methylbutanoyl-CoA <=> CoA + [Dihydrolipoyllysine-residue (2-methylpropanoyl)transferase] S-(2-methylbutanoyl)dihydrolipoyllysine  (intracellular)
   Genes: TEQUI_1311 or TEQUI_1389

4. R07604, EC 1.2.4.4
   H(+) + [Dihydrolipoyllysine-residue (2-methylpropanoyl)transferase] S-(2-methylbutanoyl)dihydrolipoyllysine + Thiamine diphosphate <=> 2-Methyl-1-hydroxybutyl-TPP + Enzyme N6-(lipoyl)lysine  (intracellular)
   Genes: TEQUI_1311 or TEQUI_1389

5. R07603, EC 1.2.4.4
   2 H(+) + (S)-3-methyl-2-oxovalerate + Thiamine diphosphate <=> CO(2) + 2-Methyl-1-hydroxybutyl-TPP  (intracellular)
   Genes: TEQUI_1311 or TEQUI_1389

6. enzyme N6-(dihydrolipoyl)lysine:NAD+ oxidoreductase, EC 1.8.1.4
   H(+) + NADH(2-) + Enzyme N6-(lipoyl)lysine <=> dihydrolipoylprotein + NAD(+)  (intracellular)
   Genes: TEQUI_1311 or TEQUI_1389 or TEQUI_1309 or TEQUI_1310 or TEQUI_1387 or TEQUI_1388

7. (S)-Methylmalonate semialdehyde:NAD+ oxidoreductase, EC 1.2.1.3
   H2O + NAD(+) + (S)-methylmalonate semialdehyde <=> 2 H(+) + NADH(2-) + methylmalonate(2-)  (intracellular)
   Genes: TEQUI_0018

8. 3-methylbutanoyl-CoA:(acceptor) 2,3-oxidoreductase, EC 1.3.8.4, 1.3.8.7, 1.3.99.10, 1.3.99.3
   H(+) + isovaleryl-CoA + FAD <=> H(+) + FADH2 + 3-methylbut-2-enoyl-CoA  (intracellular)
   Genes: TEQUI_0592

9. L-Isoleucine:2-oxoglutarate aminotransferase, EC 2.6.1.42, 2.6.1.67
   2-oxoglutarate + L-isoleucine zwitterion <=> (S)-3-methyl-2-oxovalerate + L-glutamate  (intracellular)
   Genes: MetaCyc_GHXS_685_MONOMER

10. L-Valine:2-oxoglutarate aminotransferase, EC 2.6.1.42, 2.6.1.6
   3-methyl-2-oxobutanoate + L-glutamate <=> L-valine zwitterion + 2-oxoglutarate  (intracellular)
   Genes: MetaCyc_GHXS_685_MONOMER

11. L-Leucine:2-oxoglutarate aminotransferase, EC 2.6.1.42, 2.6.1.6, 2.6.1.67
   4-methyl-2-oxopentanoate + L-glutamate <=> L-leucine zwitterion + 2-oxoglutarate  (intracellular)
   Genes: MetaCyc_GHXS_685_MONOMER